One subsystem of blankName (QuantitativeBiology/ai-hackathon-humangem), a genome-scale metabolic model of Homo sapiens: 49 reactions and 16 genes.

reaction | equation | compartment | EC | gene rule | PMID
MAR08275 | LacCer pool + UDP-N-acetylglucosamine → H+ + lc3Cer + UDP | Golgi apparatus | 2.4.1.206 | B3GNT5 | -
MAR08276 | lc3Cer + UDP-galactose → H+ + lc4Cer + UDP | Golgi apparatus | 2.4.1.- | B3GALT5 | -
MAR08262 | GDP-L-fucose + lc4Cer → GDP + H+ + type I H glycolipid | Golgi apparatus | 2.4.1.69 | FUT1 or FUT2 | -
MAR08263 | type I H glycolipid + UDP-N-acetyl-D-galactosamine → H+ + type I A glycolipid + UDP | Golgi apparatus | - | ABO | -
MAR08264 | GDP-L-fucose + type I A glycolipid → fucacgalfucgalacglcgalgluside heparan sulfate + GDP + H+ | Golgi apparatus | 2.4.1.65 | FUT5 or FUT6 or FUT3 | -
MAR08267 | type I H glycolipid + UDP-galactose → H+ + type I B glycolipid + UDP | Golgi apparatus | 2.4.1.40 | ABO | -
MAR08268 | GDP-L-fucose + type I B glycolipid → fucgalfucgalacglcgalgluside heparan sulfate + GDP + H+ | Golgi apparatus | 2.4.1.65 | FUT5 or FUT6 or FUT3 | -
MAR08271 | GDP-L-fucose + type I H glycolipid → GDP + glycolipid + H+ | Golgi apparatus | 2.4.1.65 | FUT5 or FUT6 or FUT3 | -
Fucosyltransferase 3 (Galactoside 3 (4)-L-Fucosyltransferase, Lewis Blood Group Included) 1 | GDP-L-fucose + type I H glycolipid → GDP + H+ + Leb Glycolipid | Golgi apparatus | 2.4.1.65 | FUT3 | 12424536, 12493760, 1977660
MAR08318 | CMP-N-acetylneuraminate + lc4Cer → acngalacglcgalgluside heparan sulfate + CMP + H+ | Golgi apparatus | 2.4.99.6 | ST3GAL4 or ST3GAL3 | -
MAR08319 | acngalacglcgalgluside heparan sulfate + GDP-L-fucose → GDP + H+ + IV3Neu5Ac,III4Fuc-Lc4Cer | Golgi apparatus | - | FUT3 | -
MAR08277 | lc3Cer + UDP-galactose → H+ + lactoneotetraosylceramide + UDP | Golgi apparatus | 2.4.1.- | B3GNT3 | -
MAR08278 | lactoneotetraosylceramide + UDP-N-acetylglucosamine → H+ + nLc5Cer + UDP | Golgi apparatus | 2.4.1.- | B3GNT2 | -
MAR08279 | nLc5Cer [Golgi apparatus] + UDP-galactose [Golgi apparatus] → H+ [Golgi apparatus] + nLc6Cer [cytosol] + UDP [Golgi apparatus] | several | 2.4.1.- | B3GNT3 | -
UDP-GlcNac:Betagal Beta-1, 3-N-Acetylglucosaminyltransferase 3, Golgi Apparatus | nLc5Cer + UDP-galactose → H+ + nLc6Cer + UDP | Golgi apparatus | - | B3GNT3 | 10072769
MAR08291 | GDP-L-fucose + nLc6Cer → GDP + H+ + VI2Fuc-nLc6 | Golgi apparatus | 2.4.1.69 | FUT1 or FUT2 | -
MAR08292 | UDP-N-acetyl-D-galactosamine + VI2Fuc-nLc6 → acgalfucgalacglcgal14acglcgalgluside heparan sulfate + H+ + UDP | Golgi apparatus | 2.4.1.40 | ABO | -
MAR08293 | acgalfucgalacglcgal14acglcgalgluside heparan sulfate + UDP-galactose → galacgalfucgalacglcgal14acglcgalgluside heparan sulfate + H+ + UDP | Golgi apparatus | 2.4.1.- | B3GNT3 | -
MAR08294 | galacgalfucgalacglcgal14acglcgalgluside heparan sulfate + GDP-L-fucose → fucgalacgalfucgalacglcgal14acglcgalgluside heparan sulfate + GDP + H+ | Golgi apparatus | 2.4.1.69 | FUT1 or FUT2 | -
MAR08295 | fucgalacgalfucgalacglcgal14acglcgalgluside heparan sulfate + UDP-N-acetyl-D-galactosamine → H+ + type IIIAb + UDP | Golgi apparatus | 2.4.1.40 | ABO | -
MAR08298 | UDP-galactose + VI2Fuc-nLc6 → galfucgalacglcgal14acglcgalgluside heparan sulfate + H+ + UDP | Golgi apparatus | 2.4.1.40 | ABO | -
MAR08330 | GDP-L-fucose + VI2Fuc-nLc6 → fucfucgalacglcgal14acglcgalgluside heparan sulfate + GDP + H+ | Golgi apparatus | 2.4.1.- | FUT9 | -
MAR08331 | fucfucgalacglcgal14acglcgalgluside heparan sulfate + GDP-L-fucose → fucfucfucgalacglcgal14acglcgalgluside heparan sulfate + GDP + H+ | Golgi apparatus | 2.4.1.- | FUT9 | -
MAR08305 | nLc6Cer + UDP-N-acetylglucosamine → H+ + nLc7Cer + UDP | Golgi apparatus | - | B3GNT2 | -
MAR08306 | nLc7Cer + UDP-galactose → H+ + nLc8Cer + UDP | Golgi apparatus | 2.4.1.- | B3GNT3 | -
MAR08307 | GDP-L-fucose + nLc8Cer → fucgalacglc13galacglcgal14acglcgalgluside heparan sulfate + GDP + H+ | Golgi apparatus | 2.4.1.- | FUT9 | -
MAR08308 | fucgalacglc13galacglcgal14acglcgalgluside heparan sulfate + GDP-L-fucose → fucfucgalacglc13galacglcgal14acglcgalgluside heparan sulfate + GDP + H+ | Golgi apparatus | 2.4.1.- | FUT9 | -
MAR08309 | fucfucgalacglc13galacglcgal14acglcgalgluside heparan sulfate + GDP-L-fucose → fucfucfucgalacglc13galacglcgal14acglcgalgluside heparan sulfate + GDP + H+ | Golgi apparatus | 2.4.1.- | FUT9 | -
MAR08316 | nLc6Cer + UDP-N-acetylglucosamine → G00077 + H+ + UDP | Golgi apparatus | 2.4.1.150 | GCNT2 | -
MAR08317 | G00077 [Golgi apparatus] + UDP-galactose [Golgi apparatus] → H+ [cytosol] + iso-nLc8Cer [cytosol] + UDP [Golgi apparatus] | several | 2.4.1.- | B3GNT3 | -
UDP-GlcNac:Betagal Beta-1, 3-N-Acetylglucosaminyltransferase 3, Golgi Apparatus | G00077 + UDP-galactose → H+ + UDP + I-Antigen | Golgi apparatus | - | B3GNT3 | 10072769
Galactoside 2-Alpha-L-Fucosyltransferase 1 | 2 GDP-L-fucose + I-Antigen → fucfucgalacglcgalacglcgal14acglcgalgluside heparan sulfate + 2 GDP + 2 H+ | Golgi apparatus | 2.4.1.69 | FUT1 | 2118655
MAR08302 | fucfucgalacglcgalacglcgal14acglcgalgluside heparan sulfate + 2 UDP-galactose → galgalfucfucgalacglcgalacglcgal14acglcgalgluside heparan sulfate + 2 H+ + 2 UDP | Golgi apparatus | 2.4.1.40 | ABO | -
MAR08332 | GDP-L-fucose + nLc6Cer → GDP + H+ + V3Fuc-nLc6Cer | Golgi apparatus | 2.4.1.- | FUT9 | -
MAR08333 | GDP-L-fucose + V3Fuc-nLc6Cer → fucfuc132galacglcgal14acglcgalgluside heparan sulfate + GDP + H+ | Golgi apparatus | 2.4.1.- | FUT9 | -
MAR08334 | GDP-L-fucose + nLc6Cer → GDP + H+ + III3Fuc-nLc6Cer | Golgi apparatus | 2.4.1.- | FUT9 | -
MAR08337 | CMP-N-acetylneuraminate + nLc6Cer → CMP + H+ + VI3NeuAc-nLc6Cer | Golgi apparatus | 2.4.99.10 | ST3GAL6 | -
MAR08280 | GDP-L-fucose + lactoneotetraosylceramide → GDP + H+ + type II H glycolipid | Golgi apparatus | 2.4.1.69 | FUT1 or FUT2 | -
MAR08281 | type II H glycolipid + UDP-galactose → galfuc12gal14acglcgalgluside heparan sulfate + H+ + UDP | Golgi apparatus | 2.4.1.40 | ABO | -
MAR08284 | type II H glycolipid + UDP-N-acetyl-D-galactosamine → acgalfuc12gal14acglcgalgluside heparan sulfate + H+ + UDP | Golgi apparatus | 2.4.1.40 | ABO | -
MAR08285 | acgalfuc12gal14acglcgalgluside heparan sulfate + UDP-galactose → galacgalfuc12gal14acglcgalgluside heparan sulfate + H+ + UDP | Golgi apparatus | 2.4.1.- | B3GNT3 | -
MAR08286 | galacgalfuc12gal14acglcgalgluside heparan sulfate + GDP-L-fucose → GDP + H+ + type III H glycolipid | Golgi apparatus | 2.4.1.69 | FUT1 or FUT2 | -
MAR08288 | type III H glycolipid + UDP-N-acetyl-D-galactosamine → H+ + type III A glycolipid + UDP | Golgi apparatus | 2.4.1.40 | ABO | -
MAR08287 | GDP-L-fucose + type II H glycolipid → GDP + glycolipid + H+ | Golgi apparatus | 2.4.1.- | FUT9 | -
Alpha- (1, 3)-Fucosyltransferase | GDP-L-fucose + type II H glycolipid → GDP + H+ + Ley Glycolipid | Golgi apparatus | 2.4.1.152 | FUT9 | 10386598
MAR08322 | GDP-L-fucose + lactoneotetraosylceramide → GDP + H+ + lacto-N-fucopentaosyl-III-ceramide | Golgi apparatus | 2.4.1.- | FUT9 | -
MAR08325 | CMP-N-acetylneuraminate + lactoneotetraosylceramide → CMP + H+ + sialyl-3-paragloboside | Golgi apparatus | 2.4.99.10 | ST3GAL6 | -
MAR08326 | GDP-L-fucose + sialyl-3-paragloboside → GDP + H+ + IV3NeuAc,III3Fuc-nLc4Cer | Golgi apparatus | 2.4.1.- | FUT9 | -
MAR08327 | CMP-N-acetylneuraminate + sialyl-3-paragloboside → 3,8-LD1 + CMP + H+ | Golgi apparatus | 2.4.99.- | ST8SIA5 | -

Subsystem: Blood group biosynthesis